553199.9 (emmamglass/PATHGENN): Alanine, aspartate and glutamate metabolism
Organism: Cutibacterium acnes SK137
16 reactions and 21 genes.
The model file names no subsystems; reactions are grouped by the subsystem or pathway that their identifiers have in BiGG, VMH, KEGG or MetaCyc, so a group may be only a fragment of its pathway.
The model names genes by KEGG entries, such as pak:HMPREF0675_3686. These are probably homologs, not this organism's own genes.

- 1-Pyrroline-5-carboxylate + 2 H2O + NADP <-> NADPH + L-Glutamate + H+ in the cytosol. (S)-1-Pyrroline-5-Carboxylate:Nadp+ Oxidoreductase (EC 1.5.1.12), encoded by pak:HMPREF0675_3686 or brn:D1F64_02990.
- D-fructose-6-phosphate + L-Glutamine <-> D-Glucosamine phosphate + L-Glutamate in the cytosol. Glucosamine--Fructose-6-Phosphate Aminotransferase (Isomerizing) (EC 2.6.1.16), encoded by pak:HMPREF0675_4853.
- ATP + NH3 + L-Glutamate -> ADP + Phosphate + L-Glutamine + H+ in the cytosol. Glutamate-Ammonia Ligase (EC 6.3.1.2), encoded by pak:HMPREF0675_3740 or cacn:RN83_03855.
- H2O + L-Glutamine -> NH3 + L-Glutamate in the cytosol. GLUN (EC 3.5.1.2, 3.5.1.38, 6.3.5.4), encoded by pak:HMPREF0675_4059 or pac:PPA0999 or haxi:HAALTHF_04080n.
- NADP + 2 L-Glutamate <-> NADPH + 2-Oxoglutarate + L-Glutamine + H+ in the cytosol. GOGAT (EC 1.4.1.13), encoded by pak:HMPREF0675_4196 or pak:HMPREF0675_4197 or dori:FH5T_11755.
- H2O + NADP + L-Glutamate <-> NADPH + NH3 + 2-Oxoglutarate + H+ in the cytosol. Glutamate Dehydrogenase 2 (EC 1.4.1.3, 1.4.1.4), encoded by pak:HMPREF0675_4196 or pac:PPA1513 or pak:HMPREF0675_4197 or dori:FH5T_11755.
- H2O + NAD + L-Glutamate <-> NADH + NH3 + 2-Oxoglutarate + H+ in the cytosol. L-Glutamate:NAD+ oxidoreductase (deaminating) (EC 1.4.1.2, 1.4.1.3, 1.4.1.4), encoded by pak:HMPREF0675_4368.
- H2O + ATP + L-Aspartate + L-Glutamine -> PPi + AMP + L-Glutamate + 2 H+ + L-Asparagine in the cytosol. L-aspartate:L-glutamine amido-ligase (AMP-forming) (EC 6.3.5.4), no gene assigned.
- 2 H2O + NAD + 1-Pyrroline-5-carboxylate <-> NADH + L-Glutamate + H+ in the cytosol. 1-Pyrroline-5-Carboxylate Dehydrogenase (EC 1.5.1.12), encoded by pak:HMPREF0675_3686 or brn:D1F64_02990.
- L-Asparagine + H2O -> NH3 + L-Aspartate in the cytosol. ASNN (EC 3.5.1.1, 3.5.1.38), encoded by oan:Oant_0630 or pak:HMPREF0675_3408.
- L-Aspartate <-> NH3 + Fumarate in the cytosol. L-Aspartate ammonia-lyase (EC 3.5.1.38, 4.3.1.1), encoded by pak:HMPREF0675_3097.
- L-Argininosuccinate <-> L-Arginine + Fumarate in the cytosol. 2-(Nomega-L-arginino)succinate arginine-lyase (fumarate-forming) (EC 4.3.2.1), encoded by pak:HMPREF0675_4391.
- Citrulline + ATP + L-Aspartate -> L-Argininosuccinate + PPi + AMP + 2 H+ in the cytosol. ARGSS (EC 6.3.4.5), encoded by pak:HMPREF0675_5270.
- H2O + NAD + L-Alanine <-> NADH + NH3 + Pyruvate + H+ in the cytosol. L-Alanine:NAD+ oxidoreductase (deaminating) (EC 1.4.1.1), encoded by paw:PAZ_c23610 or pach:PAGK_2172.
- 4-Oxobutanoate + H2O + NADP <-> NADPH + Succinate + 2 H+ in the cytosol. Succinate-Semialdehyde Dehydrogenase (Nad(P)+) (EC 1.2.1.16, 1.2.1.79), encoded by pak:HMPREF0675_3079.
- H2O + NAD + 4-Oxobutanoate <-> NADH + Succinate + 2 H+ in the cytosol. Succinate-semialdehyde dehydrogenase (EC 1.2.1.16, 1.2.1.24), encoded by pak:HMPREF0675_3079.